Glyoxylate and dicarboxylate metabolism in Neisseria meningitidis serogroup A / serotype 4A (strain Z2491)
Subsystem of Path2Models BMID000000141916, a genome-scale metabolic model of Neisseria meningitidis serogroup A / serotype 4A (strain Z2491). It holds 20 reactions and 23 genes.
The model assigns no subsystems; reactions are grouped by the KEGG pathway of their KEGG reaction, so a group may be only a fragment of its pathway. Arrows are two-way because the pipeline did not curate directions.

- H2O + cis-aconitate(3-) ⇌ isocitrate(3-) in the intracellular. isocitrate hydro-lyase (cis-aconitate-forming) (EC 4.2.1.3), encoded by NMA1761 or NMA2052.
- H2O + cis-aconitate(3-) ⇌ citrate in the intracellular. citrate hydro-lyase (cis-aconitate-forming) (EC 4.2.1.3, 4.2.1.4), encoded by NMA1761 or NMA2052 or MetaCyc_GI3Q_1605_MONOMER or MetaCyc_GI3Q_1888_MONOMER.
- H2O + acetyl-CoA(4-) + oxaloacetate ⇌ H(+) + CoA + citrate in the intracellular. acetyl-CoA:oxaloacetate C-acetyltransferase (thioester-hydrolysing) (EC 2.3.3.1, 2.3.3.3, 4.1.3.7), encoded by NMA1148 or MetaCyc_GI3Q_1063_MONOMER.
- H(+) + L-glutamine zwitterion + ADP + phosphate ⇌ NH4(+) + ATP + L-glutamate in the intracellular. L-Glutamate:ammonia ligase (ADP-forming) (EC 6.3.1.2), encoded by NMA2128 or MetaCyc_GI3Q_1960_MONOMER.
- glycine + (6S)-5,6,7,8-tetrahydrofolate + NAD(+) ⇌ NADH(2-) + CO(2) + NH4(+) + (6R)-5,10-methylenetetrahydrofolate in the intracellular. glycine synthase (EC 1.4.4.2, 1.8.1.4, 2.1.2.10), encoded by NMA0759 or NMA0758.
- (6R)-5,10-methylenetetrahydrofolate + H2O + glycine ⇌ L-serine + (6S)-5,6,7,8-tetrahydrofolate in the intracellular. 5,10-Methylenetetrahydrofolate:glycine hydroxymethyltransferase (EC 2.1.2.1), encoded by NMA1254 or NMA0758 or MetaCyc_GI3Q_1153_MONOMER.
- L-serine + glyoxylate ⇌ glycine + 3-hydroxypyruvate in the intracellular. L-Serine:glyoxylate aminotransferase (EC 2.6.1.45), encoded by NMA1254.
- H(+) + NADH(2-) + 3-hydroxypyruvate ⇌ D-glycerate + NAD(+) in the intracellular. D-Glycerate:NAD+ 2-oxidoreductase (EC 1.1.1.26, 1.1.1.29, 1.1.1.79, 1.1.1.81), encoded by NMA0274 or MetaCyc_GI3Q_267_MONOMER.
- H(+) + 3-phospho-D-glycerate + ADP ⇌ D-glycerate + ATP in the intracellular. ATP:(R)-glycerate 3-phosphotransferase (EC 2.7.1.31), encoded by NMA1473.
- H(+) + 3-hydroxypyruvate + NADPH ⇌ D-glycerate + NADP(+) in the intracellular. D-Glycerate:NADP+ 2-oxidoreductase (EC 1.1.1.79, 1.1.1.81, 1.1.1.92), encoded by NMA0274.
- H(+) + NADPH + glyoxylate ⇌ glycolate + NADP(+) in the intracellular. glycolate:NADP+ oxidoreductase (EC 1.1.1.26, 1.1.1.79), encoded by NMA0274.
- H2O + glycolaldehyde + NAD(+) ⇌ 2 H(+) + NADH(2-) + glycolate in the intracellular. glycolaldehyde:NAD+ oxidoreductase (EC 1.2.1.21), encoded by NMA0480.
- H2O + 2-phosphonatoglycolate(3-) ⇌ glycolate + phosphate in the intracellular. 2-Phosphoglycolate phosphohydrolase (EC 3.1.3.18), encoded by NMA0625 or NMA0828 or NMA1688 or MetaCyc_GI3Q_1535_MONOMER.
- H(+) + NADH(2-) + glyoxylate ⇌ glycolate + NAD(+) in the intracellular. Glycolate:NAD+ oxidoreductase (EC 1.1.1.26, 1.1.1.29, 1.1.1.79), encoded by NMA0274.
- hydrogen peroxide + glyoxylate ⇌ glycolate + dioxygen in the intracellular. Glycolate:oxygen 2-oxidoreductase (EC 1.1.3.-, 1.1.3.15), encoded by NMA0274.
- AH2 + glyoxylate ⇌ glycolate + an oxidized electron acceptor in the intracellular. glycolate:acceptor 2-oxidoreductase (EC 1.1.99.14), encoded by NMA0274.
- 2 H2O + dioxygen ⇌ 2 hydrogen peroxide in the intracellular. hydrogen-peroxide:hydrogen-peroxide oxidoreductase (EC 1.11.1.21, 1.11.1.6), encoded by NMA0050 or MetaCyc_GI3Q_44_MONOMER.
- H(+) + NADH(2-) + oxaloacetate ⇌ NAD(+) + (S)-malate in the intracellular. (S)-malate:NAD+ oxidoreductase (EC 1.1.1.299, 1.1.1.37, 1.1.1.38), no gene assigned.
- H2O + 10-formyltetrahydrofolate(2-) ⇌ H(+) + formate + (6S)-5,6,7,8-tetrahydrofolate in the intracellular. 10-Formyltetrahydrofolate amidohydrolase (EC 3.5.1.10), no gene assigned.
- pyruvate + glyoxylate ⇌ 4-hydroxy-2-oxoglutarate(2-) in the intracellular. 4-hydroxy-2-oxoglutarate glyoxylate-lyase (pyruvate-forming) (EC 4.1.1.3, 4.1.2.14, 4.1.3.16), encoded by NMA1611.